Water-water cycle in an organism or community that the file does not name (part 25 of 36)
Subsystem of Model Exported from COBRA Toolbox (emilpaulitz/PCM), a genome-scale metabolic model of an organism or community that the file does not name. It holds 859 reactions and 61 genes.

580. photosystem II (PSII_h_EXP_576), EC 1.10.3.9
   2 H2O, water [chloroplast] + 4 H+, proton [chloroplast] + 4 Photon [chloroplast] + 2 Plastoquinone-9 [chloroplast] + 0.00585607 prot_G00178 [chloroplast] + 0.00847227 prot_G00239 [chloroplast] + 0.0043989 prot_G00309 [chloroplast] + 0.00851752 prot_G00338 [chloroplast] + 0.00354605 prot_G00453 [chloroplast] + 0.00411388 prot_G00557 [chloroplast] + 0.0105954 prot_G00719 [chloroplast] + 0.00334461 prot_G00950 [chloroplast] + 0.00721216 prot_G01160 [chloroplast] + 0.0118793 prot_G01598 [chloroplast] + 0.0170967 prot_G01663 [chloroplast] + 0.0033811 prot_G01668 [chloroplast] + 0.0254697 prot_G01688 [chloroplast] + 0.0144323 prot_P56761 [chloroplast] + 0.00342562 prot_P56779 [chloroplast] + 0.00150243 prot_P56781 [chloroplast] + 0.0025454 prot_P56782 [chloroplast] + 0.00239724 prot_P56790 [chloroplast] + 0.00163125 prot_P60129 [chloroplast] + 0.00139477 prot_P61839 [chloroplast] + 0.00161446 prot_P62095 [chloroplast] + 0.00152104 prot_P62100 [chloroplast] + 0.00138054 prot_P62109 [chloroplast] + 0.00172321 prot_P62113 [chloroplast] -> O2, oxygen [chloroplast] + 4 H+, proton [thylakoidLumen] + 2 Plastoquinol-9 [chloroplast]
   Genes: ATZin9_CG10140 and ATZin9_CG10200 and ATZin9_CG10330 and ATZin9_CG10860 and AtCg00070 and AtCg00080 and AtCg00220 and AtCg00270 and AtCg00300 and AtCg00550 and AtCg00560 and AtCg00570 and AtCg00580 and AtCg00690 and AtCg00700 and ATZin9_1G15510 and ATZin9_1G42340 and ATZin9_1G59980 and ATZin9_1G70640 and ATZin9_2G15290 and ATZin9_2G30920 and ATZin9_3G30300 and ATZin9_3G46220 and ATZin9_4G28790

581. photosystem II (PSII_h_EXP_577), EC 1.10.3.9
   2 H2O, water [chloroplast] + 4 H+, proton [chloroplast] + 4 Photon [chloroplast] + 2 Plastoquinone-9 [chloroplast] + 0.00585607 prot_G00178 [chloroplast] + 0.00847227 prot_G00239 [chloroplast] + 0.0043989 prot_G00309 [chloroplast] + 0.00851752 prot_G00338 [chloroplast] + 0.00354605 prot_G00453 [chloroplast] + 0.00411388 prot_G00557 [chloroplast] + 0.0105954 prot_G00719 [chloroplast] + 0.00334461 prot_G00950 [chloroplast] + 0.00721216 prot_G01160 [chloroplast] + 0.0118793 prot_G01598 [chloroplast] + 0.0033811 prot_G01628 [chloroplast] + 0.0254697 prot_G01688 [chloroplast] + 0.0170967 prot_G01689 [chloroplast] + 0.0144323 prot_P56761 [chloroplast] + 0.00342562 prot_P56779 [chloroplast] + 0.00150243 prot_P56781 [chloroplast] + 0.0025454 prot_P56782 [chloroplast] + 0.00239724 prot_P56790 [chloroplast] + 0.00163125 prot_P60129 [chloroplast] + 0.00139477 prot_P61839 [chloroplast] + 0.00161446 prot_P62095 [chloroplast] + 0.00152104 prot_P62100 [chloroplast] + 0.00138054 prot_P62109 [chloroplast] + 0.00172321 prot_P62113 [chloroplast] -> O2, oxygen [chloroplast] + 4 H+, proton [thylakoidLumen] + 2 Plastoquinol-9 [chloroplast]
   Genes: ATZin9_CG10140 and ATZin9_CG10200 and ATZin9_CG10320 and ATZin9_CG10870 and AtCg00070 and AtCg00080 and AtCg00220 and AtCg00270 and AtCg00300 and AtCg00550 and AtCg00560 and AtCg00570 and AtCg00580 and AtCg00690 and AtCg00700 and ATZin9_1G15510 and ATZin9_1G42340 and ATZin9_1G59980 and ATZin9_1G70640 and ATZin9_2G15290 and ATZin9_2G30920 and ATZin9_3G30300 and ATZin9_3G46220 and ATZin9_4G28790

582. photosystem II (PSII_h_EXP_578), EC 1.10.3.9
   2 H2O, water [chloroplast] + 4 H+, proton [chloroplast] + 4 Photon [chloroplast] + 2 Plastoquinone-9 [chloroplast] + 0.00585607 prot_G00178 [chloroplast] + 0.00847227 prot_G00239 [chloroplast] + 0.0043989 prot_G00309 [chloroplast] + 0.00851752 prot_G00338 [chloroplast] + 0.00354605 prot_G00453 [chloroplast] + 0.00411388 prot_G00557 [chloroplast] + 0.0105954 prot_G00719 [chloroplast] + 0.00334461 prot_G00950 [chloroplast] + 0.00721216 prot_G01160 [chloroplast] + 0.0170967 prot_G01652 [chloroplast] + 0.0118793 prot_G01653 [chloroplast] + 0.0033811 prot_G01668 [chloroplast] + 0.0254697 prot_G01688 [chloroplast] + 0.0144323 prot_P56761 [chloroplast] + 0.00342562 prot_P56779 [chloroplast] + 0.00150243 prot_P56781 [chloroplast] + 0.0025454 prot_P56782 [chloroplast] + 0.00239724 prot_P56790 [chloroplast] + 0.00163125 prot_P60129 [chloroplast] + 0.00139477 prot_P61839 [chloroplast] + 0.00161446 prot_P62095 [chloroplast] + 0.00152104 prot_P62100 [chloroplast] + 0.00138054 prot_P62109 [chloroplast] + 0.00172321 prot_P62113 [chloroplast] -> O2, oxygen [chloroplast] + 4 H+, proton [thylakoidLumen] + 2 Plastoquinol-9 [chloroplast]
   Genes: ATZin9_CG10040 and ATZin9_CG10200 and ATZin9_CG10330 and ATZin9_CG10930 and AtCg00070 and AtCg00080 and AtCg00220 and AtCg00270 and AtCg00300 and AtCg00550 and AtCg00560 and AtCg00570 and AtCg00580 and AtCg00690 and AtCg00700 and ATZin9_1G15510 and ATZin9_1G42340 and ATZin9_1G59980 and ATZin9_1G70640 and ATZin9_2G15290 and ATZin9_2G30920 and ATZin9_3G30300 and ATZin9_3G46220 and ATZin9_4G28790

583. photosystem II (PSII_h_EXP_579), EC 1.10.3.9
   2 H2O, water [chloroplast] + 4 H+, proton [chloroplast] + 4 Photon [chloroplast] + 2 Plastoquinone-9 [chloroplast] + 0.00585607 prot_G00178 [chloroplast] + 0.00847227 prot_G00239 [chloroplast] + 0.0043989 prot_G00309 [chloroplast] + 0.00851752 prot_G00338 [chloroplast] + 0.00354605 prot_G00453 [chloroplast] + 0.00411388 prot_G00557 [chloroplast] + 0.0105954 prot_G00719 [chloroplast] + 0.00334461 prot_G00950 [chloroplast] + 0.00721216 prot_G01160 [chloroplast] + 0.0118793 prot_G01653 [chloroplast] + 0.0033811 prot_G01681 [chloroplast] + 0.0254697 prot_G01688 [chloroplast] + 0.0170967 prot_G01689 [chloroplast] + 0.0144323 prot_P56761 [chloroplast] + 0.00342562 prot_P56779 [chloroplast] + 0.00150243 prot_P56781 [chloroplast] + 0.0025454 prot_P56782 [chloroplast] + 0.00239724 prot_P56790 [chloroplast] + 0.00163125 prot_P60129 [chloroplast] + 0.00139477 prot_P61839 [chloroplast] + 0.00161446 prot_P62095 [chloroplast] + 0.00152104 prot_P62100 [chloroplast] + 0.00138054 prot_P62109 [chloroplast] + 0.00172321 prot_P62113 [chloroplast] -> O2, oxygen [chloroplast] + 4 H+, proton [thylakoidLumen] + 2 Plastoquinol-9 [chloroplast]
   Genes: ATZin9_CG10040 and ATZin9_CG10200 and ATZin9_CG10320 and ATZin9_CG10940 and AtCg00070 and AtCg00080 and AtCg00220 and AtCg00270 and AtCg00300 and AtCg00550 and AtCg00560 and AtCg00570 and AtCg00580 and AtCg00690 and AtCg00700 and ATZin9_1G15510 and ATZin9_1G42340 and ATZin9_1G59980 and ATZin9_1G70640 and ATZin9_2G15290 and ATZin9_2G30920 and ATZin9_3G30300 and ATZin9_3G46220 and ATZin9_4G28790

584. photosystem II (PSII_h_EXP_58), EC 1.10.3.9
   2 H2O, water [chloroplast] + 4 H+, proton [chloroplast] + 4 Photon [chloroplast] + 2 Plastoquinone-9 [chloroplast] + 0.00585607 prot_G00178 [chloroplast] + 0.00847227 prot_G00239 [chloroplast] + 0.0043989 prot_G00309 [chloroplast] + 0.00851752 prot_G00338 [chloroplast] + 0.00354605 prot_G00453 [chloroplast] + 0.00411388 prot_G00557 [chloroplast] + 0.00334461 prot_G00950 [chloroplast] + 0.00721216 prot_G01160 [chloroplast] + 0.0106338 prot_G01351 [chloroplast] + 0.0118793 prot_G01639 [chloroplast] + 0.0170967 prot_G01663 [chloroplast] + 0.0033811 prot_G01680 [chloroplast] + 0.0254697 prot_G01688 [chloroplast] + 0.0144323 prot_P56761 [chloroplast] + 0.00342562 prot_P56779 [chloroplast] + 0.00150243 prot_P56781 [chloroplast] + 0.0025454 prot_P56782 [chloroplast] + 0.00239724 prot_P56790 [chloroplast] + 0.00163125 prot_P60129 [chloroplast] + 0.00139477 prot_P61839 [chloroplast] + 0.00161446 prot_P62095 [chloroplast] + 0.00152104 prot_P62100 [chloroplast] + 0.00138054 prot_P62109 [chloroplast] + 0.00172321 prot_P62113 [chloroplast] -> O2, oxygen [chloroplast] + 4 H+, proton [thylakoidLumen] + 2 Plastoquinol-9 [chloroplast]
   Genes: ATZin9_CG10200 and ATZin9_CG10550 and ATZin9_CG10860 and ATZin9_CG11200 and AtCg00070 and AtCg00080 and AtCg00220 and AtCg00270 and AtCg00300 and AtCg00550 and AtCg00560 and AtCg00570 and AtCg00580 and AtCg00690 and AtCg00700 and ATZin9_1G15510 and ATZin9_1G42340 and ATZin9_1G59980 and ATZin9_1G70640 and ATZin9_2G15290 and ATZin9_2G30920 and ATZin9_3G30300 and ATZin9_4G28790 and ATZin9_5G64690

585. photosystem II (PSII_h_EXP_580), EC 1.10.3.9
   2 H2O, water [chloroplast] + 4 H+, proton [chloroplast] + 4 Photon [chloroplast] + 2 Plastoquinone-9 [chloroplast] + 0.00585607 prot_G00178 [chloroplast] + 0.00847227 prot_G00239 [chloroplast] + 0.0043989 prot_G00309 [chloroplast] + 0.00851752 prot_G00338 [chloroplast] + 0.00354605 prot_G00453 [chloroplast] + 0.00411388 prot_G00557 [chloroplast] + 0.0105954 prot_G00719 [chloroplast] + 0.00334461 prot_G00950 [chloroplast] + 0.00721216 prot_G01160 [chloroplast] + 0.0118793 prot_G01598 [chloroplast] + 0.0033811 prot_G01668 [chloroplast] + 0.0170967 prot_G01684 [chloroplast] + 0.0254697 prot_G01688 [chloroplast] + 0.0144323 prot_P56761 [chloroplast] + 0.00342562 prot_P56779 [chloroplast] + 0.00150243 prot_P56781 [chloroplast] + 0.0025454 prot_P56782 [chloroplast] + 0.00239724 prot_P56790 [chloroplast] + 0.00163125 prot_P60129 [chloroplast] + 0.00139477 prot_P61839 [chloroplast] + 0.00161446 prot_P62095 [chloroplast] + 0.00152104 prot_P62100 [chloroplast] + 0.00138054 prot_P62109 [chloroplast] + 0.00172321 prot_P62113 [chloroplast] -> O2, oxygen [chloroplast] + 4 H+, proton [thylakoidLumen] + 2 Plastoquinol-9 [chloroplast]
   Genes: ATZin9_CG10140 and ATZin9_CG10200 and ATZin9_CG10330 and ATZin9_CG10790 and AtCg00070 and AtCg00080 and AtCg00220 and AtCg00270 and AtCg00300 and AtCg00550 and AtCg00560 and AtCg00570 and AtCg00580 and AtCg00690 and AtCg00700 and ATZin9_1G15510 and ATZin9_1G42340 and ATZin9_1G59980 and ATZin9_1G70640 and ATZin9_2G15290 and ATZin9_2G30920 and ATZin9_3G30300 and ATZin9_3G46220 and ATZin9_4G28790

586. photosystem II (PSII_h_EXP_581), EC 1.10.3.9
   2 H2O, water [chloroplast] + 4 H+, proton [chloroplast] + 4 Photon [chloroplast] + 2 Plastoquinone-9 [chloroplast] + 0.00585607 prot_G00178 [chloroplast] + 0.00847227 prot_G00239 [chloroplast] + 0.0043989 prot_G00309 [chloroplast] + 0.00851752 prot_G00338 [chloroplast] + 0.00354605 prot_G00453 [chloroplast] + 0.00411388 prot_G00557 [chloroplast] + 0.0105954 prot_G00719 [chloroplast] + 0.00334461 prot_G00950 [chloroplast] + 0.00721216 prot_G01160 [chloroplast] + 0.0118793 prot_G01598 [chloroplast] + 0.0033811 prot_G01624 [chloroplast] + 0.0254697 prot_G01688 [chloroplast] + 0.0170967 prot_G01689 [chloroplast] + 0.0144323 prot_P56761 [chloroplast] + 0.00342562 prot_P56779 [chloroplast] + 0.00150243 prot_P56781 [chloroplast] + 0.0025454 prot_P56782 [chloroplast] + 0.00239724 prot_P56790 [chloroplast] + 0.00163125 prot_P60129 [chloroplast] + 0.00139477 prot_P61839 [chloroplast] + 0.00161446 prot_P62095 [chloroplast] + 0.00152104 prot_P62100 [chloroplast] + 0.00138054 prot_P62109 [chloroplast] + 0.00172321 prot_P62113 [chloroplast] -> O2, oxygen [chloroplast] + 4 H+, proton [thylakoidLumen] + 2 Plastoquinol-9 [chloroplast]
   Genes: ATZin9_CG10140 and ATZin9_CG10200 and ATZin9_CG10320 and ATZin9_CG10800 and AtCg00070 and AtCg00080 and AtCg00220 and AtCg00270 and AtCg00300 and AtCg00550 and AtCg00560 and AtCg00570 and AtCg00580 and AtCg00690 and AtCg00700 and ATZin9_1G15510 and ATZin9_1G42340 and ATZin9_1G59980 and ATZin9_1G70640 and ATZin9_2G15290 and ATZin9_2G30920 and ATZin9_3G30300 and ATZin9_3G46220 and ATZin9_4G28790

587. photosystem II (PSII_h_EXP_582), EC 1.10.3.9
   2 H2O, water [chloroplast] + 4 H+, proton [chloroplast] + 4 Photon [chloroplast] + 2 Plastoquinone-9 [chloroplast] + 0.00585607 prot_G00178 [chloroplast] + 0.00847227 prot_G00239 [chloroplast] + 0.0043989 prot_G00309 [chloroplast] + 0.00851752 prot_G00338 [chloroplast] + 0.00354605 prot_G00453 [chloroplast] + 0.00411388 prot_G00557 [chloroplast] + 0.0105954 prot_G00719 [chloroplast] + 0.00334461 prot_G00950 [chloroplast] + 0.00721216 prot_G01160 [chloroplast] + 0.0170967 prot_G01575 [chloroplast] + 0.0230915 prot_G01582 [chloroplast] + 0.0118793 prot_G01598 [chloroplast] + 0.0033811 prot_G01668 [chloroplast] + 0.0144323 prot_P56761 [chloroplast] + 0.00342562 prot_P56779 [chloroplast] + 0.00150243 prot_P56781 [chloroplast] + 0.0025454 prot_P56782 [chloroplast] + 0.00239724 prot_P56790 [chloroplast] + 0.00163125 prot_P60129 [chloroplast] + 0.00139477 prot_P61839 [chloroplast] + 0.00161446 prot_P62095 [chloroplast] + 0.00152104 prot_P62100 [chloroplast] + 0.00138054 prot_P62109 [chloroplast] + 0.00172321 prot_P62113 [chloroplast] -> O2, oxygen [chloroplast] + 4 H+, proton [thylakoidLumen] + 2 Plastoquinol-9 [chloroplast]
   Genes: ATZin9_CG10140 and ATZin9_CG10330 and ATZin9_CG10440 and ATZin9_CG10540 and AtCg00070 and AtCg00080 and AtCg00220 and AtCg00270 and AtCg00300 and AtCg00550 and AtCg00560 and AtCg00570 and AtCg00580 and AtCg00690 and AtCg00700 and ATZin9_1G15510 and ATZin9_1G42340 and ATZin9_1G59980 and ATZin9_1G70640 and ATZin9_2G15290 and ATZin9_2G30920 and ATZin9_3G30300 and ATZin9_3G46220 and ATZin9_4G28790

588. photosystem II (PSII_h_EXP_583), EC 1.10.3.9
   2 H2O, water [chloroplast] + 4 H+, proton [chloroplast] + 4 Photon [chloroplast] + 2 Plastoquinone-9 [chloroplast] + 0.00585607 prot_G00178 [chloroplast] + 0.00847227 prot_G00239 [chloroplast] + 0.0043989 prot_G00309 [chloroplast] + 0.00851752 prot_G00338 [chloroplast] + 0.00354605 prot_G00453 [chloroplast] + 0.00411388 prot_G00557 [chloroplast] + 0.0105954 prot_G00719 [chloroplast] + 0.00334461 prot_G00950 [chloroplast] + 0.00721216 prot_G01160 [chloroplast] + 0.0230915 prot_G01582 [chloroplast] + 0.0118793 prot_G01598 [chloroplast] + 0.0033811 prot_G01680 [chloroplast] + 0.0170967 prot_G01689 [chloroplast] + 0.0144323 prot_P56761 [chloroplast] + 0.00342562 prot_P56779 [chloroplast] + 0.00150243 prot_P56781 [chloroplast] + 0.0025454 prot_P56782 [chloroplast] + 0.00239724 prot_P56790 [chloroplast] + 0.00163125 prot_P60129 [chloroplast] + 0.00139477 prot_P61839 [chloroplast] + 0.00161446 prot_P62095 [chloroplast] + 0.00152104 prot_P62100 [chloroplast] + 0.00138054 prot_P62109 [chloroplast] + 0.00172321 prot_P62113 [chloroplast] -> O2, oxygen [chloroplast] + 4 H+, proton [thylakoidLumen] + 2 Plastoquinol-9 [chloroplast]
   Genes: ATZin9_CG10140 and ATZin9_CG10320 and ATZin9_CG10440 and ATZin9_CG10550 and AtCg00070 and AtCg00080 and AtCg00220 and AtCg00270 and AtCg00300 and AtCg00550 and AtCg00560 and AtCg00570 and AtCg00580 and AtCg00690 and AtCg00700 and ATZin9_1G15510 and ATZin9_1G42340 and ATZin9_1G59980 and ATZin9_1G70640 and ATZin9_2G15290 and ATZin9_2G30920 and ATZin9_3G30300 and ATZin9_3G46220 and ATZin9_4G28790

589. photosystem II (PSII_h_EXP_584), EC 1.10.3.9
   2 H2O, water [chloroplast] + 4 H+, proton [chloroplast] + 4 Photon [chloroplast] + 2 Plastoquinone-9 [chloroplast] + 0.00585607 prot_G00178 [chloroplast] + 0.00847227 prot_G00239 [chloroplast] + 0.0043989 prot_G00309 [chloroplast] + 0.00851752 prot_G00338 [chloroplast] + 0.00354605 prot_G00453 [chloroplast] + 0.00411388 prot_G00557 [chloroplast] + 0.0105954 prot_G00719 [chloroplast] + 0.00334461 prot_G00950 [chloroplast] + 0.00721216 prot_G01160 [chloroplast] + 0.0170967 prot_G01575 [chloroplast] + 0.0118793 prot_G01598 [chloroplast] + 0.0033811 prot_G01680 [chloroplast] + 0.0254697 prot_G01688 [chloroplast] + 0.0144323 prot_P56761 [chloroplast] + 0.00342562 prot_P56779 [chloroplast] + 0.00150243 prot_P56781 [chloroplast] + 0.0025454 prot_P56782 [chloroplast] + 0.00239724 prot_P56790 [chloroplast] + 0.00163125 prot_P60129 [chloroplast] + 0.00139477 prot_P61839 [chloroplast] + 0.00161446 prot_P62095 [chloroplast] + 0.00152104 prot_P62100 [chloroplast] + 0.00138054 prot_P62109 [chloroplast] + 0.00172321 prot_P62113 [chloroplast] -> O2, oxygen [chloroplast] + 4 H+, proton [thylakoidLumen] + 2 Plastoquinol-9 [chloroplast]
   Genes: ATZin9_CG10140 and ATZin9_CG10200 and ATZin9_CG10540 and ATZin9_CG10550 and AtCg00070 and AtCg00080 and AtCg00220 and AtCg00270 and AtCg00300 and AtCg00550 and AtCg00560 and AtCg00570 and AtCg00580 and AtCg00690 and AtCg00700 and ATZin9_1G15510 and ATZin9_1G42340 and ATZin9_1G59980 and ATZin9_1G70640 and ATZin9_2G15290 and ATZin9_2G30920 and ATZin9_3G30300 and ATZin9_3G46220 and ATZin9_4G28790

590. photosystem II (PSII_h_EXP_585), EC 1.10.3.9
   2 H2O, water [chloroplast] + 4 H+, proton [chloroplast] + 4 Photon [chloroplast] + 2 Plastoquinone-9 [chloroplast] + 0.00585607 prot_G00178 [chloroplast] + 0.00847227 prot_G00239 [chloroplast] + 0.0043989 prot_G00309 [chloroplast] + 0.00851752 prot_G00338 [chloroplast] + 0.00354605 prot_G00453 [chloroplast] + 0.00411388 prot_G00557 [chloroplast] + 0.0105954 prot_G00719 [chloroplast] + 0.00334461 prot_G00950 [chloroplast] + 0.00721216 prot_G01160 [chloroplast] + 0.0118793 prot_G01653 [chloroplast] + 0.0170967 prot_G01663 [chloroplast] + 0.0033811 prot_G01668 [chloroplast] + 0.0254697 prot_G01688 [chloroplast] + 0.0144323 prot_P56761 [chloroplast] + 0.00342562 prot_P56779 [chloroplast] + 0.00150243 prot_P56781 [chloroplast] + 0.0025454 prot_P56782 [chloroplast] + 0.00239724 prot_P56790 [chloroplast] + 0.00163125 prot_P60129 [chloroplast] + 0.00139477 prot_P61839 [chloroplast] + 0.00161446 prot_P62095 [chloroplast] + 0.00152104 prot_P62100 [chloroplast] + 0.00138054 prot_P62109 [chloroplast] + 0.00172321 prot_P62113 [chloroplast] -> O2, oxygen [chloroplast] + 4 H+, proton [thylakoidLumen] + 2 Plastoquinol-9 [chloroplast]
   Genes: ATZin9_CG10040 and ATZin9_CG10200 and ATZin9_CG10330 and ATZin9_CG10860 and AtCg00070 and AtCg00080 and AtCg00220 and AtCg00270 and AtCg00300 and AtCg00550 and AtCg00560 and AtCg00570 and AtCg00580 and AtCg00690 and AtCg00700 and ATZin9_1G15510 and ATZin9_1G42340 and ATZin9_1G59980 and ATZin9_1G70640 and ATZin9_2G15290 and ATZin9_2G30920 and ATZin9_3G30300 and ATZin9_3G46220 and ATZin9_4G28790

591. photosystem II (PSII_h_EXP_586), EC 1.10.3.9
   2 H2O, water [chloroplast] + 4 H+, proton [chloroplast] + 4 Photon [chloroplast] + 2 Plastoquinone-9 [chloroplast] + 0.00585607 prot_G00178 [chloroplast] + 0.00847227 prot_G00239 [chloroplast] + 0.0043989 prot_G00309 [chloroplast] + 0.00851752 prot_G00338 [chloroplast] + 0.00354605 prot_G00453 [chloroplast] + 0.00411388 prot_G00557 [chloroplast] + 0.0105954 prot_G00719 [chloroplast] + 0.00334461 prot_G00950 [chloroplast] + 0.00721216 prot_G01160 [chloroplast] + 0.0033811 prot_G01628 [chloroplast] + 0.0118793 prot_G01653 [chloroplast] + 0.0254697 prot_G01688 [chloroplast] + 0.0170967 prot_G01689 [chloroplast] + 0.0144323 prot_P56761 [chloroplast] + 0.00342562 prot_P56779 [chloroplast] + 0.00150243 prot_P56781 [chloroplast] + 0.0025454 prot_P56782 [chloroplast] + 0.00239724 prot_P56790 [chloroplast] + 0.00163125 prot_P60129 [chloroplast] + 0.00139477 prot_P61839 [chloroplast] + 0.00161446 prot_P62095 [chloroplast] + 0.00152104 prot_P62100 [chloroplast] + 0.00138054 prot_P62109 [chloroplast] + 0.00172321 prot_P62113 [chloroplast] -> O2, oxygen [chloroplast] + 4 H+, proton [thylakoidLumen] + 2 Plastoquinol-9 [chloroplast]
   Genes: ATZin9_CG10040 and ATZin9_CG10200 and ATZin9_CG10320 and ATZin9_CG10870 and AtCg00070 and AtCg00080 and AtCg00220 and AtCg00270 and AtCg00300 and AtCg00550 and AtCg00560 and AtCg00570 and AtCg00580 and AtCg00690 and AtCg00700 and ATZin9_1G15510 and ATZin9_1G42340 and ATZin9_1G59980 and ATZin9_1G70640 and ATZin9_2G15290 and ATZin9_2G30920 and ATZin9_3G30300 and ATZin9_3G46220 and ATZin9_4G28790

592. photosystem II (PSII_h_EXP_587), EC 1.10.3.9
   2 H2O, water [chloroplast] + 4 H+, proton [chloroplast] + 4 Photon [chloroplast] + 2 Plastoquinone-9 [chloroplast] + 0.00585607 prot_G00178 [chloroplast] + 0.00847227 prot_G00239 [chloroplast] + 0.0043989 prot_G00309 [chloroplast] + 0.00851752 prot_G00338 [chloroplast] + 0.00354605 prot_G00453 [chloroplast] + 0.00411388 prot_G00557 [chloroplast] + 0.0105954 prot_G00719 [chloroplast] + 0.00334461 prot_G00950 [chloroplast] + 0.00721216 prot_G01160 [chloroplast] + 0.0118793 prot_G01653 [chloroplast] + 0.0033811 prot_G01668 [chloroplast] + 0.0170967 prot_G01684 [chloroplast] + 0.0254697 prot_G01688 [chloroplast] + 0.0144323 prot_P56761 [chloroplast] + 0.00342562 prot_P56779 [chloroplast] + 0.00150243 prot_P56781 [chloroplast] + 0.0025454 prot_P56782 [chloroplast] + 0.00239724 prot_P56790 [chloroplast] + 0.00163125 prot_P60129 [chloroplast] + 0.00139477 prot_P61839 [chloroplast] + 0.00161446 prot_P62095 [chloroplast] + 0.00152104 prot_P62100 [chloroplast] + 0.00138054 prot_P62109 [chloroplast] + 0.00172321 prot_P62113 [chloroplast] -> O2, oxygen [chloroplast] + 4 H+, proton [thylakoidLumen] + 2 Plastoquinol-9 [chloroplast]
   Genes: ATZin9_CG10040 and ATZin9_CG10200 and ATZin9_CG10330 and ATZin9_CG10790 and AtCg00070 and AtCg00080 and AtCg00220 and AtCg00270 and AtCg00300 and AtCg00550 and AtCg00560 and AtCg00570 and AtCg00580 and AtCg00690 and AtCg00700 and ATZin9_1G15510 and ATZin9_1G42340 and ATZin9_1G59980 and ATZin9_1G70640 and ATZin9_2G15290 and ATZin9_2G30920 and ATZin9_3G30300 and ATZin9_3G46220 and ATZin9_4G28790

593. photosystem II (PSII_h_EXP_588), EC 1.10.3.9
   2 H2O, water [chloroplast] + 4 H+, proton [chloroplast] + 4 Photon [chloroplast] + 2 Plastoquinone-9 [chloroplast] + 0.00585607 prot_G00178 [chloroplast] + 0.00847227 prot_G00239 [chloroplast] + 0.0043989 prot_G00309 [chloroplast] + 0.00851752 prot_G00338 [chloroplast] + 0.00354605 prot_G00453 [chloroplast] + 0.00411388 prot_G00557 [chloroplast] + 0.0105954 prot_G00719 [chloroplast] + 0.00334461 prot_G00950 [chloroplast] + 0.00721216 prot_G01160 [chloroplast] + 0.0033811 prot_G01624 [chloroplast] + 0.0118793 prot_G01653 [chloroplast] + 0.0254697 prot_G01688 [chloroplast] + 0.0170967 prot_G01689 [chloroplast] + 0.0144323 prot_P56761 [chloroplast] + 0.00342562 prot_P56779 [chloroplast] + 0.00150243 prot_P56781 [chloroplast] + 0.0025454 prot_P56782 [chloroplast] + 0.00239724 prot_P56790 [chloroplast] + 0.00163125 prot_P60129 [chloroplast] + 0.00139477 prot_P61839 [chloroplast] + 0.00161446 prot_P62095 [chloroplast] + 0.00152104 prot_P62100 [chloroplast] + 0.00138054 prot_P62109 [chloroplast] + 0.00172321 prot_P62113 [chloroplast] -> O2, oxygen [chloroplast] + 4 H+, proton [thylakoidLumen] + 2 Plastoquinol-9 [chloroplast]
   Genes: ATZin9_CG10040 and ATZin9_CG10200 and ATZin9_CG10320 and ATZin9_CG10800 and AtCg00070 and AtCg00080 and AtCg00220 and AtCg00270 and AtCg00300 and AtCg00550 and AtCg00560 and AtCg00570 and AtCg00580 and AtCg00690 and AtCg00700 and ATZin9_1G15510 and ATZin9_1G42340 and ATZin9_1G59980 and ATZin9_1G70640 and ATZin9_2G15290 and ATZin9_2G30920 and ATZin9_3G30300 and ATZin9_3G46220 and ATZin9_4G28790

594. photosystem II (PSII_h_EXP_589), EC 1.10.3.9
   2 H2O, water [chloroplast] + 4 H+, proton [chloroplast] + 4 Photon [chloroplast] + 2 Plastoquinone-9 [chloroplast] + 0.00585607 prot_G00178 [chloroplast] + 0.00847227 prot_G00239 [chloroplast] + 0.0043989 prot_G00309 [chloroplast] + 0.00851752 prot_G00338 [chloroplast] + 0.00354605 prot_G00453 [chloroplast] + 0.00411388 prot_G00557 [chloroplast] + 0.0105954 prot_G00719 [chloroplast] + 0.00334461 prot_G00950 [chloroplast] + 0.00721216 prot_G01160 [chloroplast] + 0.0170967 prot_G01575 [chloroplast] + 0.0230915 prot_G01582 [chloroplast] + 0.0118793 prot_G01653 [chloroplast] + 0.0033811 prot_G01668 [chloroplast] + 0.0144323 prot_P56761 [chloroplast] + 0.00342562 prot_P56779 [chloroplast] + 0.00150243 prot_P56781 [chloroplast] + 0.0025454 prot_P56782 [chloroplast] + 0.00239724 prot_P56790 [chloroplast] + 0.00163125 prot_P60129 [chloroplast] + 0.00139477 prot_P61839 [chloroplast] + 0.00161446 prot_P62095 [chloroplast] + 0.00152104 prot_P62100 [chloroplast] + 0.00138054 prot_P62109 [chloroplast] + 0.00172321 prot_P62113 [chloroplast] -> O2, oxygen [chloroplast] + 4 H+, proton [thylakoidLumen] + 2 Plastoquinol-9 [chloroplast]
   Genes: ATZin9_CG10040 and ATZin9_CG10330 and ATZin9_CG10440 and ATZin9_CG10540 and AtCg00070 and AtCg00080 and AtCg00220 and AtCg00270 and AtCg00300 and AtCg00550 and AtCg00560 and AtCg00570 and AtCg00580 and AtCg00690 and AtCg00700 and ATZin9_1G15510 and ATZin9_1G42340 and ATZin9_1G59980 and ATZin9_1G70640 and ATZin9_2G15290 and ATZin9_2G30920 and ATZin9_3G30300 and ATZin9_3G46220 and ATZin9_4G28790

595. photosystem II (PSII_h_EXP_59), EC 1.10.3.9
   2 H2O, water [chloroplast] + 4 H+, proton [chloroplast] + 4 Photon [chloroplast] + 2 Plastoquinone-9 [chloroplast] + 0.00585607 prot_G00178 [chloroplast] + 0.00847227 prot_G00239 [chloroplast] + 0.0043989 prot_G00309 [chloroplast] + 0.00851752 prot_G00338 [chloroplast] + 0.00354605 prot_G00453 [chloroplast] + 0.00411388 prot_G00557 [chloroplast] + 0.00334461 prot_G00950 [chloroplast] + 0.00721216 prot_G01160 [chloroplast] + 0.0106338 prot_G01351 [chloroplast] + 0.0170967 prot_G01575 [chloroplast] + 0.0033811 prot_G01628 [chloroplast] + 0.0118793 prot_G01639 [chloroplast] + 0.0254697 prot_G01688 [chloroplast] + 0.0144323 prot_P56761 [chloroplast] + 0.00342562 prot_P56779 [chloroplast] + 0.00150243 prot_P56781 [chloroplast] + 0.0025454 prot_P56782 [chloroplast] + 0.00239724 prot_P56790 [chloroplast] + 0.00163125 prot_P60129 [chloroplast] + 0.00139477 prot_P61839 [chloroplast] + 0.00161446 prot_P62095 [chloroplast] + 0.00152104 prot_P62100 [chloroplast] + 0.00138054 prot_P62109 [chloroplast] + 0.00172321 prot_P62113 [chloroplast] -> O2, oxygen [chloroplast] + 4 H+, proton [thylakoidLumen] + 2 Plastoquinol-9 [chloroplast]
   Genes: ATZin9_CG10200 and ATZin9_CG10540 and ATZin9_CG10870 and ATZin9_CG11200 and AtCg00070 and AtCg00080 and AtCg00220 and AtCg00270 and AtCg00300 and AtCg00550 and AtCg00560 and AtCg00570 and AtCg00580 and AtCg00690 and AtCg00700 and ATZin9_1G15510 and ATZin9_1G42340 and ATZin9_1G59980 and ATZin9_1G70640 and ATZin9_2G15290 and ATZin9_2G30920 and ATZin9_3G30300 and ATZin9_4G28790 and ATZin9_5G64690

596. photosystem II (PSII_h_EXP_590), EC 1.10.3.9
   2 H2O, water [chloroplast] + 4 H+, proton [chloroplast] + 4 Photon [chloroplast] + 2 Plastoquinone-9 [chloroplast] + 0.00585607 prot_G00178 [chloroplast] + 0.00847227 prot_G00239 [chloroplast] + 0.0043989 prot_G00309 [chloroplast] + 0.00851752 prot_G00338 [chloroplast] + 0.00354605 prot_G00453 [chloroplast] + 0.00411388 prot_G00557 [chloroplast] + 0.0105954 prot_G00719 [chloroplast] + 0.00334461 prot_G00950 [chloroplast] + 0.00721216 prot_G01160 [chloroplast] + 0.0230915 prot_G01582 [chloroplast] + 0.0118793 prot_G01653 [chloroplast] + 0.0033811 prot_G01680 [chloroplast] + 0.0170967 prot_G01689 [chloroplast] + 0.0144323 prot_P56761 [chloroplast] + 0.00342562 prot_P56779 [chloroplast] + 0.00150243 prot_P56781 [chloroplast] + 0.0025454 prot_P56782 [chloroplast] + 0.00239724 prot_P56790 [chloroplast] + 0.00163125 prot_P60129 [chloroplast] + 0.00139477 prot_P61839 [chloroplast] + 0.00161446 prot_P62095 [chloroplast] + 0.00152104 prot_P62100 [chloroplast] + 0.00138054 prot_P62109 [chloroplast] + 0.00172321 prot_P62113 [chloroplast] -> O2, oxygen [chloroplast] + 4 H+, proton [thylakoidLumen] + 2 Plastoquinol-9 [chloroplast]
   Genes: ATZin9_CG10040 and ATZin9_CG10320 and ATZin9_CG10440 and ATZin9_CG10550 and AtCg00070 and AtCg00080 and AtCg00220 and AtCg00270 and AtCg00300 and AtCg00550 and AtCg00560 and AtCg00570 and AtCg00580 and AtCg00690 and AtCg00700 and ATZin9_1G15510 and ATZin9_1G42340 and ATZin9_1G59980 and ATZin9_1G70640 and ATZin9_2G15290 and ATZin9_2G30920 and ATZin9_3G30300 and ATZin9_3G46220 and ATZin9_4G28790

597. photosystem II (PSII_h_EXP_591), EC 1.10.3.9
   2 H2O, water [chloroplast] + 4 H+, proton [chloroplast] + 4 Photon [chloroplast] + 2 Plastoquinone-9 [chloroplast] + 0.00585607 prot_G00178 [chloroplast] + 0.00847227 prot_G00239 [chloroplast] + 0.0043989 prot_G00309 [chloroplast] + 0.00851752 prot_G00338 [chloroplast] + 0.00354605 prot_G00453 [chloroplast] + 0.00411388 prot_G00557 [chloroplast] + 0.0105954 prot_G00719 [chloroplast] + 0.00334461 prot_G00950 [chloroplast] + 0.00721216 prot_G01160 [chloroplast] + 0.0170967 prot_G01575 [chloroplast] + 0.0118793 prot_G01653 [chloroplast] + 0.0033811 prot_G01680 [chloroplast] + 0.0254697 prot_G01688 [chloroplast] + 0.0144323 prot_P56761 [chloroplast] + 0.00342562 prot_P56779 [chloroplast] + 0.00150243 prot_P56781 [chloroplast] + 0.0025454 prot_P56782 [chloroplast] + 0.00239724 prot_P56790 [chloroplast] + 0.00163125 prot_P60129 [chloroplast] + 0.00139477 prot_P61839 [chloroplast] + 0.00161446 prot_P62095 [chloroplast] + 0.00152104 prot_P62100 [chloroplast] + 0.00138054 prot_P62109 [chloroplast] + 0.00172321 prot_P62113 [chloroplast] -> O2, oxygen [chloroplast] + 4 H+, proton [thylakoidLumen] + 2 Plastoquinol-9 [chloroplast]
   Genes: ATZin9_CG10040 and ATZin9_CG10200 and ATZin9_CG10540 and ATZin9_CG10550 and AtCg00070 and AtCg00080 and AtCg00220 and AtCg00270 and AtCg00300 and AtCg00550 and AtCg00560 and AtCg00570 and AtCg00580 and AtCg00690 and AtCg00700 and ATZin9_1G15510 and ATZin9_1G42340 and ATZin9_1G59980 and ATZin9_1G70640 and ATZin9_2G15290 and ATZin9_2G30920 and ATZin9_3G30300 and ATZin9_3G46220 and ATZin9_4G28790

598. photosystem II (PSII_h_EXP_592), EC 1.10.3.9
   2 H2O, water [chloroplast] + 4 H+, proton [chloroplast] + 4 Photon [chloroplast] + 2 Plastoquinone-9 [chloroplast] + 0.00585607 prot_G00178 [chloroplast] + 0.00847227 prot_G00239 [chloroplast] + 0.0043989 prot_G00309 [chloroplast] + 0.00851752 prot_G00338 [chloroplast] + 0.00354605 prot_G00453 [chloroplast] + 0.00411388 prot_G00557 [chloroplast] + 0.0105954 prot_G00719 [chloroplast] + 0.00334461 prot_G00950 [chloroplast] + 0.00721216 prot_G01160 [chloroplast] + 0.0230915 prot_G01582 [chloroplast] + 0.0118793 prot_G01598 [chloroplast] + 0.0033811 prot_G01668 [chloroplast] + 0.0170967 prot_G01689 [chloroplast] + 0.0144323 prot_P56761 [chloroplast] + 0.00342562 prot_P56779 [chloroplast] + 0.00150243 prot_P56781 [chloroplast] + 0.0025454 prot_P56782 [chloroplast] + 0.00239724 prot_P56790 [chloroplast] + 0.00163125 prot_P60129 [chloroplast] + 0.00139477 prot_P61839 [chloroplast] + 0.00161446 prot_P62095 [chloroplast] + 0.00152104 prot_P62100 [chloroplast] + 0.00138054 prot_P62109 [chloroplast] + 0.00172321 prot_P62113 [chloroplast] -> O2, oxygen [chloroplast] + 4 H+, proton [thylakoidLumen] + 2 Plastoquinol-9 [chloroplast]
   Genes: ATZin9_CG10140 and ATZin9_CG10320 and ATZin9_CG10330 and ATZin9_CG10440 and AtCg00070 and AtCg00080 and AtCg00220 and AtCg00270 and AtCg00300 and AtCg00550 and AtCg00560 and AtCg00570 and AtCg00580 and AtCg00690 and AtCg00700 and ATZin9_1G15510 and ATZin9_1G42340 and ATZin9_1G59980 and ATZin9_1G70640 and ATZin9_2G15290 and ATZin9_2G30920 and ATZin9_3G30300 and ATZin9_3G46220 and ATZin9_4G28790

599. photosystem II (PSII_h_EXP_593), EC 1.10.3.9
   2 H2O, water [chloroplast] + 4 H+, proton [chloroplast] + 4 Photon [chloroplast] + 2 Plastoquinone-9 [chloroplast] + 0.00585607 prot_G00178 [chloroplast] + 0.00847227 prot_G00239 [chloroplast] + 0.0043989 prot_G00309 [chloroplast] + 0.00851752 prot_G00338 [chloroplast] + 0.00354605 prot_G00453 [chloroplast] + 0.00411388 prot_G00557 [chloroplast] + 0.0105954 prot_G00719 [chloroplast] + 0.00334461 prot_G00950 [chloroplast] + 0.00721216 prot_G01160 [chloroplast] + 0.0170967 prot_G01575 [chloroplast] + 0.0118793 prot_G01598 [chloroplast] + 0.0033811 prot_G01668 [chloroplast] + 0.0254697 prot_G01688 [chloroplast] + 0.0144323 prot_P56761 [chloroplast] + 0.00342562 prot_P56779 [chloroplast] + 0.00150243 prot_P56781 [chloroplast] + 0.0025454 prot_P56782 [chloroplast] + 0.00239724 prot_P56790 [chloroplast] + 0.00163125 prot_P60129 [chloroplast] + 0.00139477 prot_P61839 [chloroplast] + 0.00161446 prot_P62095 [chloroplast] + 0.00152104 prot_P62100 [chloroplast] + 0.00138054 prot_P62109 [chloroplast] + 0.00172321 prot_P62113 [chloroplast] -> O2, oxygen [chloroplast] + 4 H+, proton [thylakoidLumen] + 2 Plastoquinol-9 [chloroplast]
   Genes: ATZin9_CG10140 and ATZin9_CG10200 and ATZin9_CG10330 and ATZin9_CG10540 and AtCg00070 and AtCg00080 and AtCg00220 and AtCg00270 and AtCg00300 and AtCg00550 and AtCg00560 and AtCg00570 and AtCg00580 and AtCg00690 and AtCg00700 and ATZin9_1G15510 and ATZin9_1G42340 and ATZin9_1G59980 and ATZin9_1G70640 and ATZin9_2G15290 and ATZin9_2G30920 and ATZin9_3G30300 and ATZin9_3G46220 and ATZin9_4G28790

600. photosystem II (PSII_h_EXP_594), EC 1.10.3.9
   2 H2O, water [chloroplast] + 4 H+, proton [chloroplast] + 4 Photon [chloroplast] + 2 Plastoquinone-9 [chloroplast] + 0.00585607 prot_G00178 [chloroplast] + 0.00847227 prot_G00239 [chloroplast] + 0.0043989 prot_G00309 [chloroplast] + 0.00851752 prot_G00338 [chloroplast] + 0.00354605 prot_G00453 [chloroplast] + 0.00411388 prot_G00557 [chloroplast] + 0.0105954 prot_G00719 [chloroplast] + 0.00334461 prot_G00950 [chloroplast] + 0.00721216 prot_G01160 [chloroplast] + 0.0118793 prot_G01598 [chloroplast] + 0.0033811 prot_G01680 [chloroplast] + 0.0254697 prot_G01688 [chloroplast] + 0.0170967 prot_G01689 [chloroplast] + 0.0144323 prot_P56761 [chloroplast] + 0.00342562 prot_P56779 [chloroplast] + 0.00150243 prot_P56781 [chloroplast] + 0.0025454 prot_P56782 [chloroplast] + 0.00239724 prot_P56790 [chloroplast] + 0.00163125 prot_P60129 [chloroplast] + 0.00139477 prot_P61839 [chloroplast] + 0.00161446 prot_P62095 [chloroplast] + 0.00152104 prot_P62100 [chloroplast] + 0.00138054 prot_P62109 [chloroplast] + 0.00172321 prot_P62113 [chloroplast] -> O2, oxygen [chloroplast] + 4 H+, proton [thylakoidLumen] + 2 Plastoquinol-9 [chloroplast]
   Genes: ATZin9_CG10140 and ATZin9_CG10200 and ATZin9_CG10320 and ATZin9_CG10550 and AtCg00070 and AtCg00080 and AtCg00220 and AtCg00270 and AtCg00300 and AtCg00550 and AtCg00560 and AtCg00570 and AtCg00580 and AtCg00690 and AtCg00700 and ATZin9_1G15510 and ATZin9_1G42340 and ATZin9_1G59980 and ATZin9_1G70640 and ATZin9_2G15290 and ATZin9_2G30920 and ATZin9_3G30300 and ATZin9_3G46220 and ATZin9_4G28790

601. photosystem II (PSII_h_EXP_595), EC 1.10.3.9
   2 H2O, water [chloroplast] + 4 H+, proton [chloroplast] + 4 Photon [chloroplast] + 2 Plastoquinone-9 [chloroplast] + 0.00585607 prot_G00178 [chloroplast] + 0.00847227 prot_G00239 [chloroplast] + 0.0043989 prot_G00309 [chloroplast] + 0.00851752 prot_G00338 [chloroplast] + 0.00354605 prot_G00453 [chloroplast] + 0.00411388 prot_G00557 [chloroplast] + 0.0105954 prot_G00719 [chloroplast] + 0.00334461 prot_G00950 [chloroplast] + 0.00721216 prot_G01160 [chloroplast] + 0.0230915 prot_G01582 [chloroplast] + 0.0118793 prot_G01653 [chloroplast] + 0.0033811 prot_G01668 [chloroplast] + 0.0170967 prot_G01689 [chloroplast] + 0.0144323 prot_P56761 [chloroplast] + 0.00342562 prot_P56779 [chloroplast] + 0.00150243 prot_P56781 [chloroplast] + 0.0025454 prot_P56782 [chloroplast] + 0.00239724 prot_P56790 [chloroplast] + 0.00163125 prot_P60129 [chloroplast] + 0.00139477 prot_P61839 [chloroplast] + 0.00161446 prot_P62095 [chloroplast] + 0.00152104 prot_P62100 [chloroplast] + 0.00138054 prot_P62109 [chloroplast] + 0.00172321 prot_P62113 [chloroplast] -> O2, oxygen [chloroplast] + 4 H+, proton [thylakoidLumen] + 2 Plastoquinol-9 [chloroplast]
   Genes: ATZin9_CG10040 and ATZin9_CG10320 and ATZin9_CG10330 and ATZin9_CG10440 and AtCg00070 and AtCg00080 and AtCg00220 and AtCg00270 and AtCg00300 and AtCg00550 and AtCg00560 and AtCg00570 and AtCg00580 and AtCg00690 and AtCg00700 and ATZin9_1G15510 and ATZin9_1G42340 and ATZin9_1G59980 and ATZin9_1G70640 and ATZin9_2G15290 and ATZin9_2G30920 and ATZin9_3G30300 and ATZin9_3G46220 and ATZin9_4G28790

602. photosystem II (PSII_h_EXP_596), EC 1.10.3.9
   2 H2O, water [chloroplast] + 4 H+, proton [chloroplast] + 4 Photon [chloroplast] + 2 Plastoquinone-9 [chloroplast] + 0.00585607 prot_G00178 [chloroplast] + 0.00847227 prot_G00239 [chloroplast] + 0.0043989 prot_G00309 [chloroplast] + 0.00851752 prot_G00338 [chloroplast] + 0.00354605 prot_G00453 [chloroplast] + 0.00411388 prot_G00557 [chloroplast] + 0.0105954 prot_G00719 [chloroplast] + 0.00334461 prot_G00950 [chloroplast] + 0.00721216 prot_G01160 [chloroplast] + 0.0170967 prot_G01575 [chloroplast] + 0.0118793 prot_G01653 [chloroplast] + 0.0033811 prot_G01668 [chloroplast] + 0.0254697 prot_G01688 [chloroplast] + 0.0144323 prot_P56761 [chloroplast] + 0.00342562 prot_P56779 [chloroplast] + 0.00150243 prot_P56781 [chloroplast] + 0.0025454 prot_P56782 [chloroplast] + 0.00239724 prot_P56790 [chloroplast] + 0.00163125 prot_P60129 [chloroplast] + 0.00139477 prot_P61839 [chloroplast] + 0.00161446 prot_P62095 [chloroplast] + 0.00152104 prot_P62100 [chloroplast] + 0.00138054 prot_P62109 [chloroplast] + 0.00172321 prot_P62113 [chloroplast] -> O2, oxygen [chloroplast] + 4 H+, proton [thylakoidLumen] + 2 Plastoquinol-9 [chloroplast]
   Genes: ATZin9_CG10040 and ATZin9_CG10200 and ATZin9_CG10330 and ATZin9_CG10540 and AtCg00070 and AtCg00080 and AtCg00220 and AtCg00270 and AtCg00300 and AtCg00550 and AtCg00560 and AtCg00570 and AtCg00580 and AtCg00690 and AtCg00700 and ATZin9_1G15510 and ATZin9_1G42340 and ATZin9_1G59980 and ATZin9_1G70640 and ATZin9_2G15290 and ATZin9_2G30920 and ATZin9_3G30300 and ATZin9_3G46220 and ATZin9_4G28790